One subsystem of Path2Models BMID000000141497, a genome-scale metabolic model of Acidithiobacillus ferrooxidans (strain ATCC 23270 / DSM 14882 / NCIB 8455): 22 reactions and 17 genes.
The model assigns no subsystems; reactions are grouped by the KEGG pathway of their KEGG reaction, so a group may be only a fragment of its pathway. Arrows are two-way because the pipeline did not curate directions.

reaction | equation | compartment | EC | gene rule | PMID
5,10-methylenetetrahydrofolate,NADPH:dUMP C-methyltransferase | H(+) + (6R)-5,10-methylenetetrahydrofolate + dUMP + NADPH ⇌ dTMP + NADP(+) + (6S)-5,6,7,8-tetrahydrofolate | intracellular | 2.1.1.148 | thyX or MetaCyc_GH3S_732_MONOMER | -
5,10-Methylenetetrahydrofolate:dUMP C-methyltransferase | (6R)-5,10-methylenetetrahydrofolate + dUMP ⇌ dTMP + dihydrofolate(2-) | intracellular | 2.1.1.45 | - | -
5,6,7,8-tetrahydrofolate:NADP+ oxidoreductase | H(+) + dihydrofolate(2-) + NADPH ⇌ NADP(+) + (6S)-5,6,7,8-tetrahydrofolate | intracellular | 1.5.1.3 | - | -
5-methyltetrahydrofolate:NADP+ oxidoreductase | H(+) + (6R)-5,10-methylenetetrahydrofolate + NADPH ⇌ 5-methyltetrahydrofolate(2-) + NADP(+) | intracellular | 1.5.1.20, 1.7.99.5 | metF | -
5-methyltetrahydrofolate:NAD+ oxidoreductase | H(+) + NADH(2-) + (6R)-5,10-methylenetetrahydrofolate ⇌ 5-methyltetrahydrofolate(2-) + NAD(+) | intracellular | 1.5.1.20 | metF or MetaCyc_GH3S_535_MONOMER | -
5-Methyltetrahydrofolate:L-homocysteine S-methyltransferase | L-methionine zwitterion + (6S)-5,6,7,8-tetrahydrofolate ⇌ homocysteine zwitterion + 5-methyltetrahydrofolate(2-) | intracellular | 2.1.1.13, 2.1.1.14 | metE | -
5-methyltetrahydrofolate:ferredoxin oxidoreductase | 2 H(+) + 2 reduced ferredoxin + (6R)-5,10-methylenetetrahydrofolate ⇌ 2 oxidized ferredoxin + 5-methyltetrahydrofolate(2-) | intracellular | 1.5.7.1 | metF | -
Trimethylsulfonium:tetrahydrofolate N-methyltransferase | H(+) + 5-methyltetrahydrofolate(2-) + dimethyl sulfide ⇌ trimethylsulfonium + (6S)-5,6,7,8-tetrahydrofolate | intracellular | 2.1.1.19 | - | -
10-Formyltetrahydrofolate:5'-phosphoribosylglycinamide formyltransferase | H(+) + N(2)-formyl-N(1)-(5-phospho-D-ribosyl)glycinamide(2-) + (6S)-5,6,7,8-tetrahydrofolate ⇌ 10-formyltetrahydrofolate(2-) + N(1)-(5-phospho-D-ribosyl)glycinamide(1-) | intracellular | 2.1.2.2 | purN or purT or purH or MetaCyc_GH3S_1892_MONOMER | -
10-Formyltetrahydrofolate:5'-phosphoribosyl-5-amino-4-imidazolecarboxamide formyltransferase | 10-formyltetrahydrofolate(2-) + 5-amino-1-(5-phospho-D-ribosyl)imidazole-4-carboxamide(2-) ⇌ 5-formamido-1-(5-phospho-D-ribosyl)imidazole-4-carboxamide(2-) + (6S)-5,6,7,8-tetrahydrofolate | intracellular | 2.1.2.3 | purH or purN or purT or MetaCyc_GH3S_2255_MONOMER | -
5,10-Methylenetetrahydrofolate:glycine hydroxymethyltransferase | (6R)-5,10-methylenetetrahydrofolate + H2O + glycine ⇌ L-serine + (6S)-5,6,7,8-tetrahydrofolate | intracellular | 2.1.2.1 | glyA or gcvT or MetaCyc_GH3S_295_MONOMER | -
S-aminomethyldihydrolipoylprotein:(6S)-tetrahydrofolate aminomethyltransferase (ammonia-forming) | NH4(+) + dihydrolipoylprotein + (6R)-5,10-methylenetetrahydrofolate ⇌ (6S)-5,6,7,8-tetrahydrofolate + S(8)-aminomethyldihydrolipoylprotein | intracellular | 2.1.2.10 | gcvT or glyA | -
R04326 | H2O + N(1)-(5-phospho-D-ribosyl)glycinamide(1-) + (6R)-5,10-methenyltetrahydrofolate ⇌ 2 H(+) + N(2)-formyl-N(1)-(5-phospho-D-ribosyl)glycinamide(2-) + (6S)-5,6,7,8-tetrahydrofolate | intracellular | 2.1.2.2 | purN or purT | -
10-Formyltetrahydrofolate:L-methionyl-tRNA N-formyltransferase | (6S)-5,6,7,8-tetrahydrofolate + N-formylmethionyl-tRNA(fMet) ⇌ 10-formyltetrahydrofolate(2-) + Met-tRNA(Met) | intracellular | 2.1.2.9 | fmt | -
5,10-Methenyltetrahydrofolate 5-hydrolase (decyclizing) | H2O + (6R)-5,10-methenyltetrahydrofolate ⇌ H(+) + 10-formyltetrahydrofolate(2-) | intracellular | 3.5.4.9, 6.3.4.3 | folD or MetaCyc_GH3S_1873_MONOMER | -
Formate:tetrahydrofolate ligase (ADP-forming) | ATP + formate + (6S)-5,6,7,8-tetrahydrofolate ⇌ 10-formyltetrahydrofolate(2-) + ADP + phosphate | intracellular | 3.5.4.9, 6.3.4.3 | purN or purT or purH | -
10-Formyltetrahydrofolate amidohydrolase | H2O + 10-formyltetrahydrofolate(2-) ⇌ H(+) + formate + (6S)-5,6,7,8-tetrahydrofolate | intracellular | 3.5.1.10 | - | -
5,10-Methylenetetrahydrofolate:D-alanine 2-hydroxymethyltransferase | D-alanine zwitterion + (6R)-5,10-methylenetetrahydrofolate + H2O ⇌ 2-methylserine zwitterion + (6S)-5,6,7,8-tetrahydrofolate | intracellular | 2.1.2.7 | glyA or gcvT | -
5,10-methylenetetrahydrofolate:NAD+ oxidoreductase | (6R)-5,10-methylenetetrahydrofolate + NAD(+) ⇌ NADH(2-) + (6R)-5,10-methenyltetrahydrofolate | intracellular | 1.5.1.15, 1.5.1.5 | folD or MetaCyc_GH3S_1873_MONOMER | -
5,10-methylenetetrahydrofolate:NADP+ oxidoreductase | (6R)-5,10-methylenetetrahydrofolate + NADP(+) ⇌ (6R)-5,10-methenyltetrahydrofolate + NADPH | intracellular | 1.5.1.5 | folD or MetaCyc_GH3S_1873_MONOMER | -
5-Formyltetrahydrofolate cyclo-ligase (ADP-forming) | H(+) + ATP + 5-Formyltetrahydrofolate ⇌ H(+) + (6R)-5,10-methenyltetrahydrofolate + ADP + phosphate | intracellular | 6.3.3.2 | AFE_RS09870 | -
S-Aminomethyldihydrolipoylprotein:(6S)-tetrahydrofolate aminomethyltransferase (ammonia-forming) | H2O + (6R)-5,10-methenyltetrahydrofolate ⇌ H(+) + 5-Formyltetrahydrofolate | intracellular | 2.1.2.10 | gcvT | -

Subsystem: One carbon pool by folate